AGORA2 Escherichia coli DEC7B: Heme synthesis
Organism: Escherichia coli DEC7B
9 reactions and 12 genes.

1. Ferrochelatase, Cytosol
   Fe2+ + Protoporphyrin → 2 H+ + Protoheme  (cytosol)
   Genes: ECDEC7B_RS21105

2. Heme O synthase, EC 2.5.1.-
   Farnesyl diphosphate + H2O + Protoheme → Heme O + Diphosphate  (cytosol)
   Genes: ECDEC7B_RS21335

3. glutamate-1-semialdehyde aminotransferase, EC 5.4.3.8
   L-Glutamate 1-semialdehyde ⇌ 5-Amino-4-oxopentanoate  (cytosol)
   Genes: ECDEC7B_RS22890

4. Porphobilinogen Synthase, EC 4.2.1.24
   2 5-Amino-4-oxopentanoate → 2 H2O + H+ + Porphobilinogen  (cytosol)
   Genes: ECDEC7B_RS21605 or WP_000444001.1

5. Hydroxymethylbilane Synthase, EC 2.5.1.61, 4.3.1.8
   H2O + 4 Porphobilinogen → Hydroxymethylbilane + 4 Ammonium  (cytosol)
   Genes: ECDEC7B_RS04945

6. Uroporphyrinogen-Iii Synthase, EC 4.2.1.75
   Hydroxymethylbilane → H2O + Uroporphyrinogen III  (cytosol)
   Genes: (WP_000026049.1 or ECDEC7B_RS04950) or (WP_001275859.1 or ECDEC7B_RS21765)

7. Uroporphyrinogen Decarboxylase (Uroporphyrinogen Iii), EC 4.1.1.37
   4 H+ + Uroporphyrinogen III → 4 CO2 + Coproporphyrinogen III  (cytosol)
   Genes: ECDEC7B_RS03960

8. Coproporphyrinogen Oxidase (O2 Required), EC 1.3.3.3
   Coproporphyrinogen III + 2 H+ + O2 → 2 CO2 + 2 H2O + Protoporphyrinogen IX  (cytosol)
   Genes: ECDEC7B_RS11530

9. uroporphyrinogen decarboxylase (uroporphyrinogen I), EC 4.1.1.37
   UroporphyrinogenI + 4 H+ → 4 CO2 + Coproporphyrinogen I  (cytosol)
   Genes: ECDEC7B_RS03960

Genes: ECDEC7B_RS11530, ECDEC7B_RS21105, ECDEC7B_RS22890, ECDEC7B_RS21335, ECDEC7B_RS04945, ECDEC7B_RS21605, WP_000444001.1, WP_000026049.1, ECDEC7B_RS04950, WP_001275859.1, ECDEC7B_RS21765, ECDEC7B_RS03960